One subsystem of SRR9222294.asm1 (Gibbons-Lab/2021_microbiome_course_data), a genome-scale metabolic model of an organism or community that the file does not name: 104 reactions and 88 genes.
The model file names no subsystems; reactions are grouped by the subsystem or pathway that their identifiers have in BiGG, VMH, KEGG or MetaCyc, so a group may be only a fragment of its pathway.

1. P-aminobenzoyl-glutamate hydrolase
   4-aminobenzoyl-glutamate + H2O <=> 4-Aminobenzoate + L-Glutamate  (cytosol)
   Genes: k79_73_32 and k79_79_103

2. Dihydropteroate synthase, EC 2.5.1.15
   4-Aminobenzoate + 6-hydroxymethyl-dihydropterin pyrophosphate => Dihydropteroate + Diphosphate  (cytosol)
   Genes: k79_41_76
   Rhea 19949, 19950; KEGG R03067; MetaNetX MNXR140085

3. Dihydrofolate synthase, EC 6.3.2.12, 6.3.2.17
   ATP + Dihydropteroate + L-Glutamate => ADP + 7,8-Dihydrofolate + H+ + Phosphate  (cytosol)
   Genes: k79_169_54
   Rhea 23584, 23585; KEGG R02237; MetaNetX MNXR140043

4. Dihydrofolate reductase, EC 1.5.1.3
   7,8-Dihydrofolate + H+ + NADPH <=> NADP+ + 5,6,7,8-Tetrahydrofolate  (cytosol)
   Genes: k79_164_107 or k79_164_108 or k79_41_33 or k79_41_76 or k79_79_123
   Rhea 15009, 15010; KEGG R00939; MetaNetX MNXR97401

5. Glutamyl-tRNA synthetase, EC 6.1.1.17, 6.1.1.24
   ATP + L-Glutamate + TRNA (Glu) => AMP + L-Glutamyl-tRNA(Glu) + Diphosphate  (cytosol)
   Genes: k79_150_10 or k79_80_166
   KEGG R05578; MetaNetX MNXR100295

6. Glutamyl-tRNA reductase, EC 1.2.1.70
   L-Glutamyl-tRNA(Glu) + H+ + NADPH => L-Glutamate 1-semialdehyde + NADP+ + TRNA (Glu)  (cytosol)
   Genes: k79_101_1
   KEGG R04109; MetaNetX MNXR100294

7. Glutamate-1-semialdehyde aminotransferase, EC 5.4.3.8
   L-Glutamate 1-semialdehyde <=> 5-Amino-4-oxopentanoate  (cytosol)
   Genes: k79_101_2
   Rhea 14265, 14266; KEGG R02272; MetaNetX MNXR99850

8. Porphobilinogen synthase, EC 4.2.1.24
   2 5-Amino-4-oxopentanoate => 2 H2O + H+ + Porphobilinogen  (cytosol)
   Genes: k79_101_6
   Rhea 24064, 24065; KEGG R00036; MetaNetX MNXR103095

9. Hydroxymethylbilane synthase, EC 2.5.1.61, 4.3.1.8
   H2O + 4 Porphobilinogen => Hydroxymethylbilane + 4 Ammonium  (cytosol)
   Genes: k79_101_4
   Rhea 13185, 13186; KEGG R00084; MetaNetX MNXR100658

10. Uroporphyrinogen-III synthase, EC 4.2.1.75
   Hydroxymethylbilane => H2O + Uroporphyrinogen III  (cytosol)
   Genes: k79_101_5
   Rhea 18965, 18966; KEGG R03165; MetaNetX MNXR105139

11. Uroporphyrinogen methyltransferase, EC 2.1.1.107
   2 S-Adenosyl-L-methionine + Uroporphyrinogen III => 2 S-Adenosyl-L-homocysteine + Dihydrosirohydrochlorin + H+  (cytosol)
   Genes: k79_101_5 or (k79_101_5 and k79_101_7)
   Rhea 32459, 32460; KEGG R03194; MetaNetX MNXR105137

12. Sirohydrochlorin dehydrogenase (NAD), EC 1.3.1.76
   Dihydrosirohydrochlorin + NAD+ => H+ + NADH + Sirohydrochlorin  (cytosol)
   Genes: k79_101_5 or k79_101_7 or (k79_101_5 and k79_101_7)
   Rhea 15613, 15614; KEGG R03947; MetaNetX MNXR104373

13. Sirohydrochlorin ferrochelatase, EC 4.99.1.4
   Fe2+ + Sirohydrochlorin => 3 H+ + Siroheme  (cytosol)
   Genes: k79_101_5 or k79_101_7 or (k79_101_5 and k79_101_7)
   Rhea 24360, 24361; KEGG R02864; MetaNetX MNXR104375

14. Uroporphyrinogen decarboxylase (uroporphyrinogen III), EC 4.1.1.37
   4 H+ + Uroporphyrinogen III => 4 CO2 + Coproporphyrinogen III  (cytosol)
   Rhea 19865, 19866; KEGG R03197; MetaNetX MNXR105140

15. Coproporphyrinogen oxidase (O2 required), EC 1.3.3.3
   Coproporphyrinogen III + 2 H+ + O2 => 2 CO2 + 2 H2O + Protoporphyrinogen IX  (cytosol)
   Genes: k79_112_7 or k79_18_19
   Rhea 18257, 18258; KEGG R03220; MetaNetX MNXR96880

16. Oxygen Independent coproporphyrinogen-III oxidase, EC 1.3.98.3, 1.3.99.22
   2 S-Adenosyl-L-methionine + Coproporphyrinogen III => 2 CO2 + 2 5'-Deoxyadenosine + 2 L-Methionine + Protoporphyrinogen IX  (cytosol)
   Genes: k79_112_7 or k79_18_19
   Rhea 15425, 15426; KEGG R06895; MetaNetX MNXR96881

17. 5'-deoxyadenosine nuclosidase
   5'-Deoxyadenosine + H2O => 5'-deoxyribose + Adenine  (cytosol)
   Genes: k79_18_50
   Rhea 29859, 29860; MetaNetX MNXR95069

18. Pyridoxal 5-phosphate synthase, EC 4.3.3.6
   Glyceraldehyde 3-phosphate + L-Glutamine + D-Ribulose 5-phosphate <=> L-Glutamate + 3 H2O + H+ + Phosphate + Pyridoxal 5'-phosphate  (cytosol)
   Genes: k79_80_123 or (k79_80_122 and k79_80_123)
   KEGG R07456; MetaNetX MNXR103369

19. D-alanine transaminase
   D-Alanine + Pyridoxal 5'-phosphate => Pyridoxamine 5'-phosphate + Pyruvate  (cytosol)
   Genes: k79_107_13
   Rhea 28562, 28563; KEGG R01147; MetaNetX MNXR95697

20. Hypothetical enyme, EC 3.1.3.74
   H2O + Pyridoxamine 5'-phosphate => Phosphate + Pyridoxamine  (cytosol)
   Rhea 25135, 25136; KEGG R02494; MetaNetX MNXR100763

21. 1-deoxy-D-xylulose 5-phosphate synthase, EC 2.2.1.7
   Glyceraldehyde 3-phosphate + H+ + Pyruvate => CO2 + 1-deoxy-D-xylulose 5-phosphate  (cytosol)
   Genes: k79_145_48 or k79_41_60
   Rhea 12605, 12606; KEGG R05636; MetaNetX MNXR97831

22. 1-deoxy-D-xylulose reductoisomerase, EC 1.1.1.267
   1-deoxy-D-xylulose 5-phosphate + H+ + NADPH => 2-C-methyl-D-erythritol 4-phosphate + NADP+  (cytosol)
   Genes: k79_59_49
   Rhea 13717, 13718; KEGG R05688; MetaNetX MNXR97830

23. 2-C-methyl-D-erythritol 4-phosphate cytidylyltransferase, EC 2.7.7.60
   2-C-methyl-D-erythritol 4-phosphate + CTP + H+ => 4-(cytidine 5'-diphospho)-2-C-methyl-D-erythritol + Diphosphate  (cytosol)
   Genes: k79_150_3 or k79_150_8
   Rhea 13429, 13430; KEGG R05633; MetaNetX MNXR96807

24. 4-(cytidine 5'-diphospho)-2-C-methyl-D-erythritol kinase, EC 2.7.1.148
   4-(cytidine 5'-diphospho)-2-C-methyl-D-erythritol + ATP => 2-phospho-4-(cytidine 5'-diphospho)-2-C-methyl-D-erythritol + ADP + H+  (cytosol)
   Genes: k79_51_67
   Rhea 18437, 18438; KEGG R05634; MetaNetX MNXR96558

25. 2-C-methyl-D-erythritol 2,4-cyclodiphosphate synthase, EC 4.6.1.12
   2-phospho-4-(cytidine 5'-diphospho)-2-C-methyl-D-erythritol => 2-C-methyl-D-erythritol 2,4-cyclodiphosphate + CMP  (cytosol)
   Genes: k79_150_8
   Rhea 23864, 23865; KEGG R05637; MetaNetX MNXR101424

26. 2C-methyl-D-erythritol 2,4 cyclodiphosphate dehydratase
   2-C-methyl-D-erythritol 2,4-cyclodiphosphate + NADH => 1-hydroxy-2-methyl-2-(E)-butenyl 4-diphosphate + H2O + NAD+  (cytosol)
   Genes: k79_183_167
   MetaNetX MNXR101448

27. 1-hydroxy-2-methyl-2-(E)-butenyl 4-diphosphate reductase (dmpp), EC 1.17.1.2
   1-hydroxy-2-methyl-2-(E)-butenyl 4-diphosphate + H+ + NADH => Dimethylallyl diphosphate + H2O + NAD+  (cytosol)
   Genes: k79_164_83 or k79_183_173
   MetaNetX MNXR97524

28. Dimethylallyltranstransferase, EC 2.5.1.1
   Dimethylallyl diphosphate + Isopentenyl diphosphate => Geranyl diphosphate + Diphosphate  (cytosol)
   Genes: k79_145_47 or k79_169_18
   Rhea 22408, 22409; KEGG R01658; MetaNetX MNXR97512

29. Geranyltranstransferase, EC 2.5.1.10
   Geranyl diphosphate + Isopentenyl diphosphate => Farnesyl diphosphate + Diphosphate  (cytosol)
   Genes: k79_145_47 or k79_169_18 or k79_59_51
   Rhea 19361, 19362; KEGG R02003; MetaNetX MNXR99634

30. Octaprenyl pyrophosphate synthase, EC 2.5.1.90
   Farnesyl diphosphate + 5 Isopentenyl diphosphate => All-trans-Octaprenyl diphosphate + 5 Diphosphate  (cytosol)
   Genes: k79_169_18
   Rhea 27798, 27799; KEGG R09248; MetaNetX MNXR102153

31. 1,4-dihydroxy-2-naphthoate octaprenyltransferase
   1,4-Dihydroxy-2-naphthoate + All-trans-Octaprenyl diphosphate => 2-Demethylmenaquinone 8 + CO2 + H+ + Diphosphate  (cytosol)
   MetaNetX MNXR97406

32. 1,4-dihydroxy-2-naphthoate octaprenyltransferase, EC 2.5.1.74
   1,4-Dihydroxy-2-naphthoate + H+ + All-trans-Octaprenyl diphosphate => 2-Demethylmenaquinol 8 + CO2 + Diphosphate  (cytosol)
   Genes: k79_41_15 and k79_41_16
   Rhea 30099, 30100; MetaNetX MNXR97408

33. S-adenosylmethione:2-demthylmenaquinole methyltransferase (menaquinone 8), EC 2.1.1.163
   2-Demethylmenaquinol 8 + S-Adenosyl-L-methionine => S-Adenosyl-L-homocysteine + H+ + Menaquinol 8  (cytosol)
   Rhea 30063, 30064; MetaNetX MNXR95819

34. Hydroxybenzoate octaprenyltransferase, EC 2.5.1.39
   4-Hydroxybenzoate + All-trans-Octaprenyl diphosphate => 3-Octaprenyl-4-hydroxybenzoate + Diphosphate  (cytosol)
   Rhea 27782, 27783; KEGG R05615; MetaNetX MNXR100566

35. Octaprenyl-hydroxybenzoate decarboxylase, EC 4.1.1.98
   3-Octaprenyl-4-hydroxybenzoate + H+ => 2-Octaprenylphenol + CO2  (cytosol)
   Genes: k79_41_15 or k79_41_17 or (k79_41_15 and k79_41_17)
   Rhea 27778, 27779; KEGG R04986; MetaNetX MNXR102201

36. 2-Octaprenylphenol hydroxylase (NADPH)
   2-Octaprenylphenol + H+ + NADPH + O2 => 2-Octaprenyl-6-hydroxyphenol + H2O + NADP+  (cytosol)

37. Undecaprenyl diphosphate synthase, EC 2.5.1.31
   Farnesyl diphosphate + 8 Isopentenyl diphosphate + H+ => 8 Diphosphate + Undecaprenyl diphosphate  (cytosol)
   Genes: k79_59_51 or (k79_169_18 and k79_59_51)
   MetaNetX MNXR105043

38. 1-hydroxy-2-methyl-2-(E)-butenyl 4-diphosphate reductase (ipdp), EC 1.17.1.2
   1-hydroxy-2-methyl-2-(E)-butenyl 4-diphosphate + H+ + NADH => H2O + Isopentenyl diphosphate + NAD+  (cytosol)
   Genes: k79_164_83 or k79_183_173
   MetaNetX MNXR100874

39. Thiazole phosphate synthesis
   ATP + L-Cysteine + 1-deoxy-D-xylulose 5-phosphate + L-Tyrosine => 4-Hydroxy-benzyl alcohol + 4-Methyl-5-(2-phosphoethyl)-thiazole + L-Alanine + AMP + CO2 + H2O + H+ + Diphosphate  (cytosol)
   Genes: k79_177_79 or k79_177_80 or k79_24_27
   MetaNetX MNXR104858

40. Thiamine-phosphate diphosphorylase, EC 2.5.1.3
   2-Methyl-4-amino-5-hydroxymethylpyrimidine diphosphate + 4-Methyl-5-(2-phosphoethyl)-thiazole + H+ => Diphosphate + Thiamin monophosphate  (cytosol)
   Genes: k79_187_6 or k79_187_7
   Rhea 22328, 22329; KEGG R03223; MetaNetX MNXR104908

41. Thiamine-phosphate kinase, EC 2.7.4.16
   ATP + Thiamin monophosphate => ADP + Thiamine diphosphate  (cytosol)
   Rhea 15913, 15914; KEGG R00617; MetaNetX MNXR104907

42. Thiamin pyrophosphatase, EC 3.6.1.-, 3.6.1.15
   H2O + Thiamine diphosphate => H+ + Phosphate + Thiamin monophosphate  (cytosol)
   Genes: k79_177_58
   Rhea 27998, 27999; KEGG R00615; MetaNetX MNXR104756

43. Alanine transaminase
   L-Alanine + Pyridoxal 5'-phosphate => Pyridoxamine 5'-phosphate + Pyruvate  (cytosol)
   Genes: k79_107_13
   Rhea 30023, 30024; MetaNetX MNXR95699

44. Pyridoxal 5-phosphate phosphatase, EC 3.1.3.74
   H2O + Pyridoxal 5'-phosphate => Phosphate + Pyridoxal  (cytosol)
   Genes: k79_173_48 or k79_51_50
   Rhea 20533, 20534; KEGG R00173; MetaNetX MNXR103368

45. 4-aminobenzoate synthase, EC 4.1.3.38
   4-amino-4-deoxychorismate => 4-Aminobenzoate + H+ + Pyruvate  (cytosol)
   Genes: k79_18_44
   Rhea 16201, 16202; KEGG R05553; MetaNetX MNXR95436

46. Adenosyl cobinamide kinase, EC 2.7.1.156
   Adenosyl cobinamide + ATP => Adenosyl cobinamide phosphate + ADP + H+  (cytosol)
   Genes: k79_80_20
   KEGG R05221; MetaNetX MNXR95465

47. 5-amino-6-(5-phosphoribosylamino)uracil reductase, EC 1.1.1.193
   5-Amino-6-(5'-phosphoribosylamino)uracil + H+ + NADPH => 5-Amino-6-(5'-phosphoribitylamino)uracil + NADP+  (cytosol)
   Genes: k79_17_16
   Rhea 17845, 17846; KEGG R03458; MetaNetX MNXR95898

48. Pyrimidine phosphatase, EC 3.1.3.-, 3.1.3.104
   5-Amino-6-(5'-phosphoribitylamino)uracil + H2O => 4-(1-D-Ribitylamino)-5-aminouracil + Phosphate  (cytosol)
   Genes: k79_142_18
   Rhea 25197, 25198; KEGG R07280; MetaNetX MNXR96145

49. 3,4-Dihydroxy-2-butanone-4-phosphate synthase, EC 4.1.99.12
   D-Ribulose 5-phosphate => 3,4-dihydroxy-2-butanone 4-phosphate + Formate  (cytosol)
   KEGG R07281; MetaNetX MNXR97178

50. Dihydromonapterin reductase
   Dihydromonapterin + H+ + NADPH => NADP+ + Tetrahydromonapterin  (cytosol)
   Genes: k79_41_33
   MetaNetX MNXR97405

51. Erythrose 4-phosphate dehydrogenase, EC 1.2.1.72
   D-Erythrose 4-phosphate + H2O + NAD+ <=> 4-Phospho-D-erythronate + 2 H+ + NADH  (cytosol)
   Genes: k79_150_85
   Rhea 12056, 12057; KEGG R01825; MetaNetX MNXR97842

52. Erythronate 4-phosphate (4per) dehydrogenase, EC 1.1.1.290
   4-Phospho-D-erythronate + NAD+ <=> H+ + NADH + 2-Oxo-3-hydroxy-4-phosphobutanoate  (cytosol)
   Genes: k79_76_3
   Rhea 18829, 18830; KEGG R04210; MetaNetX MNXR102495

53. Ferrochelatase, EC 4.99.1.1
   Fe2+ + Protoporphyrin => 2 H+ + Protoheme  (cytosol)
   Rhea 22584, 22585; KEGG R00310; MetaNetX MNXR99471

54. GDP diphosphokinase, EC 2.7.6.5
   ATP + GDP => AMP + H+ + Guanosine 3',5'-bis(diphosphate)  (cytosol)
   Genes: k79_142_3 or k79_164_145
   Rhea 28098, 28099; MetaNetX MNXR100088

55. Guanosine-3',5'-bis(diphosphate) 3'-diphosphatase, EC 3.1.7.2
   H2O + Guanosine 3',5'-bis(diphosphate) => GDP + Diphosphate  (cytosol)
   Genes: k79_142_3 or k79_164_145
   Rhea 14253, 14254; KEGG R00336; MetaNetX MNXR103109

56. Glutathione oxidoreductase, EC 1.8.1.7
   Oxidized glutathione + H+ + NADPH <=> 2 Reduced glutathione + NADP+  (cytosol)
   Genes: k79_166_1 or k79_79_69
   Rhea 11740, 11741; KEGG R00115; MetaNetX MNXR100098

57. Glutathione hydralase (periplasmic), EC 3.4.19.13
   Reduced glutathione + H2O => Cys Gly + L-Glutamate  (periplasm)
   Rhea 28807, 28808; KEGG R00494; MetaNetX MNXR100136

58. GTP cyclohydrolase I, EC 3.5.4.16
   GTP + H2O => 2-Amino-4-hydroxy-6-(erythro-1,2,3-trihydroxypropyl)dihydropteridine triphosphate + Formate + H+  (cytosol)
   Genes: k79_145_17 or k79_21_15
   Rhea 17473, 17474; KEGG R00424; MetaNetX MNXR100453

59. Dihydroneopterin triphosphate pyrophosphatase, EC 3.6.1.67
   2-Amino-4-hydroxy-6-(erythro-1,2,3-trihydroxypropyl)dihydropteridine triphosphate + H2O => Dihydroneopterin monophosphate + H+ + Diphosphate  (cytosol)
   Genes: k79_119_9 or k79_144_2 or k79_169_13 or k79_80_91
   Rhea 25302, 25303; KEGG R04638; MetaNetX MNXR97680

60. Dihydroneopterin monophosphate dephosphorylase, EC 3.6.1.-
   Dihydroneopterin monophosphate + H2O => Dihydroneopterin + Phosphate  (cytosol)
   Genes: k79_119_9 or k79_144_2 or k79_59_92 or k79_80_91
   Rhea 25306, 25307; KEGG R04621; MetaNetX MNXR126238

61. Dihydroneopterin aldolase reversible, EC 4.1.2.25
   Dihydroneopterin <=> 6-hydroxymethyl dihydropterin + Glycolaldehyde  (cytosol)
   Rhea 10540, 10541; KEGG R03504; MetaNetX MNXR125603

62. 6-hydroxymethyl-dihydropterin pyrophosphokinase, EC 2.7.6.3
   6-hydroxymethyl dihydropterin + ATP => 6-hydroxymethyl-dihydropterin pyrophosphate + AMP + H+  (cytosol)
   Genes: k79_41_74 or k79_41_76
   Rhea 11412, 11413; KEGG R03503; MetaNetX MNXR100694

63. GTP diphosphokinase, EC 2.7.6.5
   ATP + GTP => AMP + Guanosine 3'-diphosphate 5'-triphosphate + H+  (cytosol)
   Genes: k79_142_3 or k79_164_145
   Rhea 22088, 22089; KEGG R00429; MetaNetX MNXR100457

64. Guanosine 3'-diphosphate 5'-triphosphate 3'-diphosphatase, EC 3.1.7.2
   Guanosine 3'-diphosphate 5'-triphosphate + H2O => GTP + Diphosphate  (cytosol)
   Genes: k79_164_145
   Rhea 33055, 33056; MetaNetX MNXR100094

65. Guanosine-5'-triphosphate,3'-diphosphate diphosphatase, EC 3.6.1.11, 3.6.1.40
   Guanosine 3'-diphosphate 5'-triphosphate + H2O => H+ + Phosphate + Guanosine 3',5'-bis(diphosphate)  (cytosol)
   Genes: k79_173_33
   Rhea 13073, 13074; KEGG R03409; MetaNetX MNXR100099

66. Hydroxyethylthiazole kinase, EC 2.7.1.50
   4-Methyl-5-(2-hydroxyethyl)-thiazole + ATP => 4-Methyl-5-(2-phosphoethyl)-thiazole + ADP + H+  (cytosol)
   Genes: k79_187_7 or k79_187_8
   Rhea 24212, 24213; KEGG R04448; MetaNetX MNXR100611

67. Hydroxymethylpyrimidine kinase (ATP), EC 2.7.1.49
   4-Amino-5-hydroxymethyl-2-methylpyrimidine + ATP => 4-Amino-2-methyl-5-phosphomethylpyrimidine + ADP + H+  (cytosol)
   Genes: k79_187_6
   MetaNetX MNXR143164

68. Phosphomethylpyrimidine kinase, EC 2.7.4.7
   4-Amino-2-methyl-5-phosphomethylpyrimidine + ATP => 2-Methyl-4-amino-5-hydroxymethylpyrimidine diphosphate + ADP  (cytosol)
   Genes: k79_187_6 or k79_24_10
   MetaNetX MNXR143305

69. 2-Methyl-4-amino-5-hydroxymethylpyrimidine diphosphatase
   2-Methyl-4-amino-5-hydroxymethylpyrimidine diphosphate + H2O => 4-Amino-2-methyl-5-phosphomethylpyrimidine + H+ + Phosphate  (cytosol)
   Genes: k79_173_48
   MetaNetX MNXR142616

70. Isochorismate synthase, EC 5.4.4.2
   Chorismate <=> Isochorismate  (cytosol)
   Rhea 18985, 18986; KEGG R01717; MetaNetX MNXR100784

71. Isochorismatase, EC 3.3.2.1
   H2O + Isochorismate => 2,3-Dihydro-2,3-dihydroxybenzoate + Pyruvate  (cytosol)
   Genes: k79_18_10
   Rhea 11112, 11113; KEGG R03037; MetaNetX MNXR100785

72. 2,3-dihydro-2,3-dihydroxybenzoate dehydrogenase, EC 1.3.1.28
   2,3-Dihydro-2,3-dihydroxybenzoate + NAD+ <=> 2,3-Dihydroxybenzoate + H+ + NADH  (cytosol)
   Genes: k79_180_13 or k79_79_123
   Rhea 23824, 23825; KEGG R01505; MetaNetX MNXR97368

73. L threonine kinase, EC 2.7.1.177
   ATP + L-Threonine => ADP + H+ + L-Threonine O-3-phosphate  (cytosol)
   Genes: k79_164_51 or k79_80_24
   Rhea 33707, 33708; KEGG R06531; MetaNetX MNXR101251

74. L threonine phosphate decarboxylase, EC 4.1.1.81
   H+ + L-Threonine O-3-phosphate => D-1-Aminopropan-2-ol O-phosphate + CO2  (cytosol)
   Genes: k79_80_15
   Rhea 11492, 11493; KEGG R06530; MetaNetX MNXR104843

75. NAD diphosphatase, EC 3.6.1.22, 3.6.1.9
   H2O + NAD+ => AMP + 2 H+ + NMN  (cytosol)
   Genes: k79_169_13 or k79_41_95 or k79_80_164
   Rhea 11800, 11801; KEGG R00103; MetaNetX MNXR101861

76. Nicotinamide-nucleotide adenylyltransferase, EC 2.7.7.1, 2.7.7.18
   ATP + H+ + NMN => NAD+ + Diphosphate  (cytosol)
   Genes: k79_18_51
   Rhea 21360, 21361; KEGG R00137; MetaNetX MNXR95841

77. Nicotinamide-nucleotide amidase, EC 3.5.1.42
   H2O + NMN => Ammonium + Nicotinate D-ribonucleotide  (cytosol)
   Genes: k79_150_86
   Rhea 12400, 12401; KEGG R02322; MetaNetX MNXR101969

78. NAD kinase, EC 2.7.1.23
   ATP + NAD+ => ADP + H+ + NADP+  (cytosol)
   Genes: k79_142_2
   Rhea 18629, 18630; KEGG R00104; MetaNetX MNXR101882

79. NAD nucleosidase, EC 3.2.2.5, 3.2.2.6, 3.5.1.-
   H2O + NAD+ => ADPribose + H+ + Nicotinamide  (cytosol)
   Rhea 16301, 16302; KEGG R00102; MetaNetX MNXR101888

80. Nicotinamidase, EC 3.5.1.19
   H2O + Nicotinamide => Nicotinate + Ammonium  (cytosol)
   Rhea 14545, 14546; KEGG R01268; MetaNetX MNXR101977

81. Nicotinic acid mononucleotide pyrophosphorylase, EC 6.3.4.21
   ATP + H2O + Nicotinate + 5-Phospho-alpha-D-ribose 1-diphosphate => ADP + Nicotinate D-ribonucleotide + Phosphate + Diphosphate  (cytosol)
   Genes: k79_18_9
   Rhea 36163, 36164; KEGG R01724; MetaNetX MNXR101909

82. NAD synthase (nh3), EC 6.3.1.5, 6.3.5.1
   ATP + Deamino-NAD+ + Ammonium => AMP + H+ + NAD+ + Diphosphate  (cytosol)
   Genes: k79_18_52
   Rhea 21188, 21189; KEGG R00189; MetaNetX MNXR101897

83. Naphthoate synthase, EC 4.1.3.36
   O-Succinylbenzoyl-CoA => CoA + 1,4-Dihydroxy-2-naphthoate  (cytosol)
   Rhea 15525, 15526; KEGG R04150; MetaNetX MNXR102012

84. PDBL_3
   Dihydroxyacetone phosphate + L-Glutamine + D-Ribulose 5-phosphate => L-Glutamate + 3 H2O + H+ + Phosphate + Pyridoxal 5'-phosphate  (cytosol)
   Genes: k79_80_122 and k79_80_123

85. PDBL_4
   Dihydroxyacetone phosphate + L-Glutamine + Alpha-D-Ribose 5-phosphate => L-Glutamate + 3 H2O + H+ + Phosphate + Pyridoxal 5'-phosphate  (cytosol)
   Genes: k79_80_122 and k79_80_123

86. Riboflavin synthase, EC 2.5.1.9
   2 6,7-Dimethyl-8-(1-D-ribityl)lumazine => 4-(1-D-Ribitylamino)-5-aminouracil + Riboflavin C17H20N4O6  (cytosol)
   Rhea 20772, 20773; KEGG R00066; MetaNetX MNXR103430

87. Flavin reductase, EC 1.5.1.30, 1.5.1.41
   H+ + NADPH + Riboflavin C17H20N4O6 => NADP+ + Reduced riboflavin  (cytosol)
   Genes: k79_79_28
   Rhea 19377, 19378; KEGG R05707; MetaNetX MNXR99601

88. Riboflavin kinase, EC 2.7.1.26
   ATP + Riboflavin C17H20N4O6 => ADP + FMN C17H19N4O9P + H+  (cytosol)
   Genes: k79_18_21
   Rhea 14357, 14358; KEGG R00549; MetaNetX MNXR103429

89. FMN adenylyltransferase, EC 2.7.7.2
   ATP + FMN C17H19N4O9P + H+ => FAD + Diphosphate  (cytosol)
   Genes: k79_18_21
   Rhea 17237, 17238; KEGG R00161; MetaNetX MNXR95501

90. FMN reductase, EC 1.5.1.-, 1.5.1.36, 1.5.1.39, 1.5.1.41, 1.5.1.42
   FMN C17H19N4O9P + H+ + NADH => Reduced FMN + NAD+  (cytosol)
   Genes: k79_73_21
   Rhea 21620, 21621; KEGG R05705; MetaNetX MNXR99607

91. FMN reductase, EC 1.5.1.-, 1.5.1.38, 1.5.1.39
   FMN C17H19N4O9P + H+ + NADPH => Reduced FMN + NADP+  (cytosol)
   Genes: k79_17_7 or k79_73_21 or k79_79_28
   Rhea 21624, 21625; KEGG R05706; MetaNetX MNXR99597

92. Ribosylnicotinamide kinase, EC 2.7.1.22
   ATP + N Ribosylnicotinamide => ADP + H+ + NMN  (cytosol)
   Rhea 14017, 14018; KEGG R02324; MetaNetX MNXR104069

93. 3-methyl-2-oxobutanoate hydroxymethyltransferase, EC 2.1.2.11
   3-Methyl-2-oxobutanoate + H2O + 5,10-Methylenetetrahydrofolate => 2-Dehydropantoate + 5,6,7,8-Tetrahydrofolate  (cytosol)
   Rhea 11824, 11825; KEGG R01226; MetaNetX MNXR101702

94. 2-dehydropantoate 2-reductase, EC 1.1.1.169
   2-Dehydropantoate + H+ + NADPH => NADP+ + (R)-Pantoate  (cytosol)
   Rhea 16233, 16234; KEGG R02472; MetaNetX MNXR97779

95. Pantothenate synthase, EC 6.3.2.1
   Beta-Alanine + ATP + (R)-Pantoate => AMP + H+ + (R)-Pantothenate + Diphosphate  (cytosol)
   Genes: k79_164_84
   Rhea 10912, 10913; KEGG R02473; MetaNetX MNXR102345

96. Pantothenate kinase, EC 2.7.1.33
   ATP + (R)-Pantothenate => D-4'-Phosphopantothenate + ADP + H+  (cytosol)
   Genes: k79_18_48 or k79_62_11
   Rhea 16373, 16374; KEGG R03018; MetaNetX MNXR103050

97. Phosphopantothenate-cysteine ligase, EC 6.3.2.5
   D-4'-Phosphopantothenate + CTP + L-Cysteine => N-((R)-4-Phosphopantothenoyl)-L-cysteine + CMP + H+ + Diphosphate  (cytosol)
   Genes: k79_62_10
   Rhea 19397, 19398; KEGG R04231; MetaNetX MNXR103119

98. Phosphopantothenoylcysteine decarboxylase, EC 4.1.1.36
   N-((R)-4-Phosphopantothenoyl)-L-cysteine + H+ => CO2 + Pantetheine 4'-phosphate  (cytosol)
   Genes: k79_62_10
   Rhea 16793, 16794; KEGG R03269; MetaNetX MNXR103098

99. Pantetheine-phosphate adenylyltransferase, EC 2.7.7.3
   ATP + H+ + Pantetheine 4'-phosphate => Dephospho-CoA + Diphosphate  (cytosol)
   Genes: k79_59_87
   Rhea 19801, 19802; KEGG R03035; MetaNetX MNXR95892

100. Dephospho-CoA kinase, EC 2.7.1.24
   ATP + Dephospho-CoA => ADP + CoA + H+  (cytosol)
   Genes: k79_169_40
   Rhea 18245, 18246; KEGG R00130; MetaNetX MNXR97762

101. Quinolinate synthase, EC 2.5.1.72
   Dihydroxyacetone phosphate + Iminoaspartate => 2 H2O + Phosphate + Quinolinate  (cytosol)
   Rhea 25888, 25889; KEGG R04292; MetaNetX MNXR103400

102. Nicotinate-nucleotide diphosphorylase (carboxylating), EC 2.4.2.19
   2 H+ + 5-Phospho-alpha-D-ribose 1-diphosphate + Quinolinate => CO2 + Nicotinate D-ribonucleotide + Diphosphate  (cytosol)
   Rhea 12733, 12734; KEGG R03348; MetaNetX MNXR101980

103. Pyridoxine 5-phosphate phosphatase, EC 3.1.3.74
   H2O + Pyridoxine 5'-phosphate => Phosphate + Pyridoxine  (cytosol)
   Genes: k79_51_50
   Rhea 25112, 25113; KEGG R01911; MetaNetX MNXR102440

104. Pyridoxine kinase, EC 2.7.1.35
   ATP + Pyridoxine => ADP + H+ + Pyridoxine 5'-phosphate  (cytosol)
   Rhea 25108, 25109; KEGG R01909; MetaNetX MNXR103362

Genes: k79_173_48, k79_73_32, k79_79_103, k79_18_50, k79_18_44, k79_80_20, k79_107_13, k79_17_16, k79_51_67, k79_112_7, k79_18_19, k79_180_13, k79_79_123, k79_164_107, k79_164_108, k79_41_33, k79_41_76, k79_169_54, k79_41_15, k79_41_16, k79_145_47, k79_169_18, k79_164_83, k79_183_173, k79_119_9, k79_144_2, k79_59_92, k79_80_91, k79_169_13, k79_169_40, k79_59_49, k79_145_48, k79_41_60, k79_150_85, k79_79_28, k79_18_21, k79_73_21, k79_17_7, k79_101_2, k79_142_3, k79_164_145, k79_101_1, k79_150_10, k79_80_166, k79_59_51, k79_166_1, k79_79_69, k79_145_17, k79_21_15, k79_173_33, k79_187_7, k79_187_8, k79_101_4, k79_187_6, k79_41_74, k79_18_10, k79_164_51, k79_80_24, k79_183_167, k79_150_8, k79_150_3, k79_41_95, k79_80_164, k79_142_2, k79_18_52, k79_18_9, k79_18_51, k79_150_86, k79_41_17, k79_164_84, k79_80_122, k79_80_123, k79_51_50, k79_76_3, k79_142_18, k79_24_10, k79_18_48, k79_62_11, k79_101_6, k79_62_10, k79_59_87, k79_101_5, k79_101_7, k79_177_58, k79_80_15, k79_177_79, k79_177_80, k79_24_27

Subsystem: Cofactor and Prosthetic Group Biosynthesis